Fructose and mannose metabolism in Lactiplantibacillus pentosus
Subsystem of Lactobacillus pentosus MP-10 (Tjmoutinho/Lactobacillus), a genome-scale metabolic model of Lactiplantibacillus pentosus. It holds 9 reactions and 13 genes.
The model file names no subsystems; reactions are grouped by the subsystem or pathway that their identifiers have in BiGG, VMH, KEGG or MetaCyc, so a group may be only a fragment of its pathway.

- NAD + Sorbitol 6-phosphate ⇌ NADH + H+ + D-fructose-6-phosphate in the cytosol. D-sorbitol-6-phosphate:NAD 2-oxidoreductase (EC 1.1.1.140), encoded by (1028490_._4_._peg_._2868 or 1028490_._4_._peg_._3649) or (1028490_._4_._peg_._2868 or 1028490_._4_._peg_._3649).
- ATP + L-Fucose ⇌ ADP + H+ + L-Fucose 1-phosphate in the cytosol. ATP:6-deoxy-L-galactose 1-phosphotransferase (EC 2.7.1.52), encoded by 1028490_._4_._peg_._2241.
- ATP + D-Fructose ⇌ ADP + H+ + D-fructose-1-phosphate in the cytosol. ATP:D-fructose 1-phosphotransferase (EC 2.7.1.3), encoded by 1028490_._4_._peg_._1116.
- ATP + D-fructose-1-phosphate ⇌ ADP + H+ + D-fructose-1,6-bisphosphate in the cytosol. ATP:D-fructose-1-phosphate 6-phosphotransferase (EC 2.7.1.56), encoded by 1028490_._4_._peg_._2241 or 1028490_._4_._peg_._3499.
- D-fructose-1-phosphate ⇌ Glycerone-phosphate + D-Glyceraldehyde in the cytosol. D-Fructose 1-phosphate D-glyceraldehyde-3-phosphate-lyase (EC 4.1.2.13), encoded by 1028490_._4_._peg_._560.
- L-Rhamnulose 1-phosphate ⇌ Glycerone-phosphate + L-Lactaldehyde in the cytosol. L-Rhamnulose-1-phosphate lactaldehyde-lyase (EC 4.1.2.19), encoded by 1028490_._4_._peg_._3612 or (1028490_._4_._peg_._2754 or 1028490_._4_._peg_._3590).
- ATP + D-Glyceraldehyde ⇌ ADP + H+ + Glyceraldehyde3-phosphate in the cytosol. ATP:D-glyceraldehyde 3-phosphotransferase (EC 2.7.1.28), encoded by 1028490_._4_._peg_._3312 or 1028490_._4_._peg_._3546.
- L-Rhamnose ⇌ L-Rhamnulose in the cytosol. L-Rhamnose ketol-isomerase (EC 5.3.1.14), encoded by 1028490_._4_._peg_._3613 or 1028490_._4_._peg_._3613.
- ATP + L-Rhamnulose ⇌ ADP + H+ + L-Rhamnulose 1-phosphate in the cytosol. ATP:L-rhamnulose 1-phosphotransferase (EC 2.7.1.5), encoded by 1028490_._4_._peg_._3615.